One subsystem of model (MSBIDynamics/HMPV-Host-VBOF), a genome-scale metabolic model of Homo sapiens: 56 reactions and 75 genes.
The model file names no subsystems; reactions are grouped by the subsystem or pathway that their identifiers have in BiGG, VMH, KEGG or MetaCyc, so a group may be only a fragment of its pathway.

reaction | equation | compartment | EC | gene rule | PMID
Adenylate kinase | AMP + ATP <=> 2 ADP | cytosol | 2.7.4.3 | AK5 or AK1 or AK7 or AK5 | -
Adentylate kinase (GTP) | AMP + GTP <=> ADP + GDP | cytosol | 2.7.4.10, 2.7.4.4 | AK5 or AK5 | -
Adenylate cyclase | ATP => CAMP + Diphosphate | cytosol | 4.6.1.1 | ADCY8 or ADCY6 or ADCY6 or ADCY10 or ADCY5 or ADCY2 or ADCY7 or ADCY1 or ADCY3 or ADCY9 or ADCY4 | -
3',5'-cyclic-nucleotide phosphodiesterase | CAMP + H2O => AMP + H+ | cytosol | 3.1.4.53, 3.1.4.17 | PDE4C or PDE1C or PDE4B or PDE3A or PDE3B or PDE8A or PDE1A or PDE8A or PDE3B or PDE8A or PDE2A or PDE7B or PDE8A or PDE11A or PDE10A or PDE8A or PDE7A or PDE4A or PDE7A or PDE8B or PDE4D or PDE1A or PDE1B | -
ADPribose diphosphatase | ADPribose + H2O => AMP + 2 H+ + Alpha-D-Ribose 5-phosphate | cytosol | 3.6.1.13 | NUDT5 | -
Cytosine deaminase | Cytosine + H2O + H+ => Ammonium + Uracil | cytosol | 3.5.4.1 | - | -
Deoxyuridine phosphorylase | Deoxyuridine + Phosphate <=> 2-Deoxy-D-ribose 1-phosphate + Uracil | cytosol | 2.4.2.3, 2.4.2.1, 2.4.2.4, 2.4.2.2 | PNP or UPP2 | -
Purine-nucleoside phosphorylase (Deoxyadenosine) | Deoxyadenosine + Phosphate <=> 2-Deoxy-D-ribose 1-phosphate + Adenine | cytosol | 2.4.2.1 | PNP | -
Purine-nucleoside phosphorylase (Deoxyguanosine) | Deoxyguanosine + Phosphate <=> 2-Deoxy-D-ribose 1-phosphate + Guanine | cytosol | 2.4.2.1, 2.4.2.4 | PNP | -
Purine-nucleoside phosphorylase (Deoxyinosine) | Deoxyinosine + Phosphate <=> 2-Deoxy-D-ribose 1-phosphate + Hypoxanthine | cytosol | 2.4.2.1, 2.4.2.4 | PNP | -
Thymidine phosphorylase | Phosphate + Thymidine <=> 2-Deoxy-D-ribose 1-phosphate + Thymine | cytosol | 2.4.2.4, 2.4.2.2 | TYMP | -
Purine-nucleoside phosphorylase (Inosine) | Inosine + Phosphate <=> Hypoxanthine + Alpha-D-Ribose 1-phosphate | cytosol | 2.4.2.15, 2.4.2.1 | PNP | -
Purine-nucleoside phosphorylase (Adenosine) | Adenosine + Phosphate <=> Adenine + Alpha-D-Ribose 1-phosphate | cytosol | 2.4.2.1 | PNP | -
Adenine phosphoribosyltransferase | Adenine + 5-Phospho-alpha-D-ribose 1-diphosphate => AMP + Diphosphate | cytosol | 2.4.2.8, 2.4.2.7 | APRT | -
Purine-nucleoside phosphorylase (Guanosine) | Guanosine + Phosphate <=> Guanine + Alpha-D-Ribose 1-phosphate | cytosol | 2.4.2.15, 2.4.2.1 | PNP | -
Guanine deaminase | Guanine + H2O + H+ => Ammonium + Xanthine | cytosol | 3.5.4.3 | GDA | -
Purine-nucleoside phosphorylase (Xanthosine) | Phosphate + Xanthosine <=> Alpha-D-Ribose 1-phosphate + Xanthine | cytosol | 2.4.2.1, 2.4.2.- | PNP | -
Pyrimidine-nucleoside phosphorylase (uracil) | Phosphate + Uridine <=> Alpha-D-Ribose 1-phosphate + Uracil | cytosol | 2.4.2.3, 2.4.2.2 | UPP1 or UPP1 or UPP2 | -
Deoxyguanylate kinase (dGMP:ATP) | ATP + DGMP <=> ADP + DGDP | cytosol | 2.7.4.13, 2.7.4.12, 2.7.4.8 | GUK1 | -
Nucleoside-diphosphate kinase (ATP:dGDP) | ATP + DGDP <=> ADP + DGTP | cytosol | 2.7.4.6 | NME7 or NME6 or (NME1 and NME2) or NME7 or NME3 or (NME2 and NME1) | -
Guanylate cyclase | GTP => 3',5'-Cyclic GMP + Diphosphate | cytosol | 4.6.1.2, 4.6.1.1 | GUCY2C or NPR2 or NPR1 or (GUCY1B2 and GUCY1A2) or GUCY2D or NPR2 or (GUCY1A1 and GUCY1B2) or GUCY2F or (GUCY1A1 and GUCY1B1) or (GUCY1B1 and GUCY1A2) | -
3',5'-cyclic-nucleotide phosphodiesterase | 3',5'-Cyclic GMP + H2O => GMP + H+ | cytosol | 3.1.4.35, 3.1.4.17 | PDE9A or PDE1A or PDE9A or PDE11A or PDE9A or PDE9A or (PDE6A and PDE6B and PDE6H) or PDE5A or PDE6C or PDE9A or PDE9A or PDE3B or (PDE6G and PDE6D and PDE6A and PDE6B and PDE6C) or PDE1C or PDE5A or PDE10A or PDE9A or PDE3B or PDE9A or PDE5A or PDE9A or PDE9A or PDE9A or PDE1A or PDE9A or PDE9A or PDE9A or PDE2A or PDE9A or PDE9A or PDE9A or PDE1B or PDE3A | -
Guanylate kinase (GMP:ATP) | ATP + GMP <=> ADP + GDP | cytosol | 2.7.4.8 | GUK1 | -
5'-nucleotidase (GMP) | GMP + H2O => Guanosine + Phosphate | cytosol | 3.1.3.5 | NT5C2 | -
Nucleoside-diphosphate kinase (ATP:GDP) | ATP + GDP <=> ADP + GTP | cytosol | 2.7.4.6 | (NME1 and NME2) or (NME1 and NME2) or NME6 or NME7 or NME3 or NME7 | -
Nucleoside-diphosphate kinase (ATP:UDP) | ATP + UDP <=> ADP + UTP | cytosol | 2.7.4.6 | (NME1 and NME2) or (NME1 and NME2) or NME3 or NME6 or NME7 or NME7 | -
Nucleoside-diphosphate kinase (ATP:CDP) | ATP + CDP <=> ADP + CTP | cytosol | 2.7.4.6 | NME7 or (NME1 and NME2) or NME7 or NME3 or NME6 or (NME1 and NME2) | -
5'-nucleotidase (dGMP) | DGMP + H2O => Deoxyguanosine + Phosphate | cytosol | 3.1.3.5, 3.1.3.89 | NT5C2 or NT5C | -
5'-nucleotidase (XMP) | H2O + Xanthosine 5'-phosphate => Phosphate + Xanthosine | cytosol | 3.1.3.5 | NT5C2 | -
5'-nucleotidase (IMP) | H2O + IMP => Inosine + Phosphate | cytosol | 3.1.3.5, 3.1.3.99 | NT5C1B or NT5C2 or NT5C1B | -
5'-nucleotidase (dCMP) | DCMP + H2O => Deoxycytidine + Phosphate | cytosol | 3.1.3.5, 3.1.3.89 | NT5C or NT5C1B or NT5C1B | -
Deoxycytidine deaminase | Deoxycytidine + H2O + H+ => Deoxyuridine + Ammonium | cytosol | 3.5.4.5 | AICDA or CDA | -
Deoxyuridine kinase (ATP:Deoxyuridine) | ATP + Deoxyuridine => ADP + DUMP + H+ | cytosol | 2.7.1.145, 2.7.1.21 | TK1 or TK2 | -
5'-nucleotidase (dUMP) | DUMP + H2O => Deoxyuridine + Phosphate | cytosol | 3.1.3.5, 3.1.3.89 | NT5C | -
Thymidylate synthase | DUMP + 5,10-Methylenetetrahydrofolate => 7,8-Dihydrofolate + DTMP | cytosol | 2.1.1.45 | TYMS | -
DTMP kinase | ATP + DTMP <=> ADP + DTDP | cytosol | 2.7.4.13, 2.7.4.12, 2.7.4.9 | DTYMK | -
Nucleoside-diphosphate kinase (ATP:dTDP) | ATP + DTDP <=> ADP + DTTP | cytosol | 2.7.4.6 | NME7 or NME6 or (NME1 and NME2) or NME3 or NME7 or (NME2 and NME1) | -
5'-nucleotidase (dTMP) | DTMP + H2O => Phosphate + Thymidine | cytosol | 3.1.3.35, 3.1.3.89, 3.1.3.5 | NT5C | -
Thymidine kinase (ATP:thymidine) | ATP + Thymidine => ADP + DTMP + H+ | cytosol | 2.7.1.145, 2.7.1.21 | TK2 or TK1 | -
5'-nucleotidase (CMP) | CMP + H2O => Cytidine + Phosphate | cytosol | 3.1.3.5, 3.1.3.91 | NT5C3A | -
Cytidine deaminase | Cytidine + H2O + H+ => Ammonium + Uridine | cytosol | 3.5.4.5 | AICDA or CDA | -
Uridine kinase  ATPUridine | ATP + Uridine => ADP + H+ + UMP | cytosol | 2.7.1.48, 2.7.1.213 | UCK1 or UCK2 | -
5'-nucleotidase (UMP) | H2O + UMP => Phosphate + Uridine | cytosol | 3.1.3.5 | NT5C3A | -
ATP:cytidine 5'-phosphotransferase | ATP + Cytidine => ADP + CMP + H+ | cytosol | 2.7.1.48, 2.7.1.213 | UCK1 or UCK2 | -
5'-nucleotidase (dAMP) | DAMP + H2O => Deoxyadenosine + Phosphate | cytosol | 3.1.3.5, 3.1.3.89 | NT5C2 | -
Deoxyadenosine deaminase | Deoxyadenosine + H2O + H+ => Deoxyinosine + Ammonium | cytosol | 3.5.4.4 | ADA | -
5'-nucleotidase (AMP) | AMP + H2O => Adenosine + Phosphate | cytosol | 3.1.3.5 | NT5C1B or NT5C2 or NT5C1B | -
Adenosine deaminase | Adenosine + H2O + H+ => Inosine + Ammonium | cytosol | 3.5.4.4 | ADA | -
Adenosine kinase | Adenosine + ATP => ADP + AMP + H+ | cytosol | 2.7.1.74, 2.7.1.20 | ADK or ADK | -
Ribonucleoside-diphosphate reductase (ADP) | ADP + Reduced thioredoxin => DADP + H2O + Oxidized thioredoxin | cytosol | 1.17.4.1 | RRM1 and RRM2 | -
Nucleoside-diphosphate kinase (ATP:dADP) | ATP + DADP <=> ADP + DATP | cytosol | 2.7.4.6 | NME6 or NME7 or (NME1 and NME2) or NME3 or NME7 or (NME2 and NME1) | -
Ribonucleoside-diphosphate reductase (GDP) | GDP + Reduced thioredoxin => DGDP + H2O + Oxidized thioredoxin | cytosol | 1.17.4.1 | RRM1 and RRM2 | -
Ribonucleoside-diphosphate reductase (CDP) | CDP + Reduced thioredoxin => DCDP + H2O + Oxidized thioredoxin | cytosol | 1.17.4.1 | RRM1 and RRM2 | -
Nucleoside-diphosphate kinase (ATP:dCDP) | ATP + DCDP <=> ADP + DCTP | cytosol | 2.7.4.6 | NME6 or NME7 or NME3 or (NME1 and NME2) or (NME1 and NME2) or NME7 | -
Ribonucleoside-diphosphate reductase (UDP) | Reduced thioredoxin + UDP => DUDP + H2O + Oxidized thioredoxin | cytosol | 1.17.4.1 | RRM1 and RRM2 | -
Nucleoside-diphosphate kinase (ATP:dUDP) | ATP + DUDP <=> ADP + DUTP | cytosol | 2.7.4.6 | NME7 or NME6 or (NME2 and NME1) or NME7 or NME3 or (NME2 and NME1) | -

Genes: ADA, AK5, AK1, AK7, ADCY8, ADCY6, ADCY10, ADCY5, ADCY2, ADCY7, ADCY1, ADCY3, ADCY9, ADCY4, ADK, NUDT5, APRT, AICDA, CDA, UCK1, UCK2, GUK1, DTYMK, TK1, TK2, PNP, UPP2, GUCY2C, NPR2, NPR1, GUCY1B2, GUCY1A2, GUCY2D, GUCY1A1, GUCY2F, GUCY1B1, GDA, NME1, NME2, NME6, NME7, NME3, NT5C2, NT5C, NT5C1B, NT5C3A, PDE4C, PDE1C, PDE4B, PDE3A, PDE3B, PDE8A, PDE1A, PDE2A, PDE7B, PDE11A, PDE10A, PDE7A, PDE4A, PDE8B, PDE4D, PDE1B, PDE9A, PDE6A, PDE6B, PDE6H, PDE5A, PDE6C, PDE6G, PDE6D, UPP1, RRM1, RRM2, TYMP, TYMS

Subsystem: Nucleotide Salvage Pathway